ST32133_grampos_2022gapclosed (jeremymchacon/comets_protocols): Mannan Metabolism
Organism: an organism or community that the file does not name
10 reactions and 4 genes.
The model file names no subsystems; reactions are grouped by the subsystem or pathway that their identifiers have in BiGG, VMH, KEGG or MetaCyc, so a group may be only a fragment of its pathway.

reaction | equation | compartment | EC | gene rule | PMID
Hydrolysis of galactomannan | 3 H2O + Galactomannan(n=4 repeat units mannose, alpha-1,4 man) => D-Galactose + 3 D-Mannose | cytosol | - | G_ST2676247732 and ST2676250785 | -
Hydrolysis of galactomannan | 5 H2O + Galactomannan(n=6 repeat units mannose, alpha-1,4 man) => 2 D-Galactose + 4 D-Mannose | cytosol | - | G_ST2676247732 and ST2676250785 | -
Hydrolysis of glucomannan | 3 H2O + Glucomannan (n=4 repeat units, glc beta-1,4 man) => D-Glucose + 3 D-Mannose | cytosol | - | ST2676247732 | -
Hydrolysis of glucomannan | 5 H2O + Glucomannan (n=6 repeat units, glc beta-1,4 man) => 2 D-Glucose + 4 D-Mannose | cytosol | - | ST2676247732 | -
Hydrolysis of glucomannan (extracellular) | 149 H2O + Glucomannan (n=600 repeat units, glc beta-1,4 man) => 150 Glucomannan (n=4 repeat units, glc beta-1,4 man) | extracellular space | - | ST2676247509 | -
Hydrolysis of glucomannan (extracellular) | 99 H2O + Glucomannan (n=600 repeat units, glc beta-1,4 man) => 100 Glucomannan (n=6 repeat units, glc beta-1,4 man) | extracellular space | - | ST2676247509 | -
Hydrolysis of glucomannan (extracellular) | 124 H2O + Glucomannan (n=600 repeat units, glc beta-1,4 man) => 75 Glucomannan (n=4 repeat units, glc beta-1,4 man) + 50 Glucomannan (n=6 repeat units, glc beta-1,4 man) | extracellular space | - | ST2676247509 | -
Mannase | H2O + Mannotetraose => D-Mannose + Mannotriose (beta-1,4) | cytosol | - | ST2676247732 | -
Mannase | H2O + Mannotriose (beta-1,4) => D-Mannose + Mannobiose (beta-1,4) | cytosol | - | ST2676247732 | -
Mannase | H2O + Mannobiose (beta-1,4) => 2 D-Mannose | cytosol | - | ST2676247732 | -

Genes: G_ST2676247732, ST2676250785, ST2676247732, ST2676247509